panAcinetobacter_haemolyticus (opencobra/cobratoolbox): Fatty acid oxidation
Organism: an organism or community that the file does not name
13 reactions and 11 genes.

- Acetyl-CoA + Butanoyl-CoA ⇌ 3-Oxohexanoyl-CoA + CoA in the cytosol. acetyl-CoA C-acyltransferase (butanoyl-CoA) (r) (EC 2.3.1.16, 2.3.1.9), encoded by (g.31235.CDS.147 or g.31235.CDS.1757 or g.31235.CDS.558) or (g.31235.CDS.482 or g.31235.CDS.147 or g.31235.CDS.558 or g.31235.CDS.1917 or g.31235.CDS.1531).
- Acetyl-CoA + Hexanoyl-CoA (n-C6:0CoA) ⇌ 3-Oxooctanoyl-CoA + CoA in the cytosol. acetyl-CoA C-acyltransferase (hexanoyl-CoA) (r) (EC 2.3.1.9), encoded by g.31235.CDS.558 or g.31235.CDS.1757 or g.31235.CDS.147.
- Acetyl-CoA + Octanoyl-CoA (n-C8:0CoA) ⇌ 3-Oxodecanoyl-CoA + CoA in the cytosol. acetyl-CoA C-acyltransferase (octanoyl-CoA) (r) (EC 2.3.1.16, 2.3.1.9), encoded by g.31235.CDS.147 or g.31235.CDS.1757 or g.31235.CDS.558.
- Acetyl-CoA + Decanoyl-CoA (n-C10:0CoA) ⇌ 3-Oxododecanoyl-CoA + CoA in the cytosol. acetyl-CoA C-acyltransferase (decanoyl-CoA) (r) (EC 2.3.1.9), encoded by g.31235.CDS.147 or g.31235.CDS.1757 or g.31235.CDS.558.
- Acetyl-CoA + Dodecanoyl-CoA (n-C12:0CoA) ⇌ 3-Oxotetradecanoyl-CoA + CoA in the cytosol. acetyl-CoA C-acyltransferase (dodecanoyl-CoA) (r) (EC 2.3.1.16, 2.3.1.9), encoded by g.31235.CDS.1757 or g.31235.CDS.147 or g.31235.CDS.558.
- Acetyl-CoA + Tetradecanoyl-CoA (n-C14:0CoA) ⇌ 3-oxopalmitoyl-CoA(4-) + CoA in the cytosol. acetyl-CoA C-acyltransferase (tetradecanoyl-CoA) (r) (EC 2.3.1.155, 2.3.1.16, 2.3.1.9), encoded by g.31235.CDS.147 or g.31235.CDS.1757 or g.31235.CDS.558.
- Acetyl-CoA + ATP + Bicarbonate → ADP + H+ + Malonyl-CoA + phosphate in the cytosol. Acetyl Coenzyme A Carboxylase (EC 6.4.1.2), encoded by 1217986.3.peg.2849.
- acyl carrier protein + Malonyl-CoA ⇌ CoA + Malonyl-[acyl-carrier protein] in the cytosol. Malonyl Coenzyme A-Acp Transacylase (EC 2.3.1.-, 2.3.1.0, 2.3.1.39), encoded by 1217986.3.peg.2849.
- H2O + Octanoyl-ACP (n-C8:0ACP) → acyl carrier protein + H+ + octanoate (n-C8:0) in the cytosol. fatty-acyl-ACP hydrolase (EC 3.1.2.21), encoded by g.31235.CDS.2900 or g.31235.CDS.2736.
- acyl carrier protein + Acetyl-CoA ⇌ Acetyl-ACP + CoA in the cytosol. Acetyl Coenzyme A Acp Transacylase (EC 2.3.1.-, 2.3.1.179, 2.3.1.180), encoded by unknown gene and g.31235.CDS.2301.
- H2O + Palmitoyl-CoA (n-C16:0CoA) → CoA + H+ + Hexadecanoate (n-C16:0) in the cytosol. fatty-acid-CoA thioesterase (hexadecanoate) (EC 3.1.2.2, 3.1.2.22), encoded by g.31235.CDS.1750.
- H2O + Stearoyl-CoA (n-C18:0CoA) → CoA + H+ + octadecanoate (n-C18:0) in the cytosol. fatty-acid-CoA thioesterase (octadecanoate) (EC 3.1.2.2), encoded by g.31235.CDS.1750.
- H2O + Octadecenoyl-CoA (n-C18:1CoA) → CoA + H+ + octadecenoate (n-C18:1) in the cytosol. fatty-acid-CoA thioesterase (octadecenoate), encoded by g.31235.CDS.1750.

Genes: g.31235.CDS.147, g.31235.CDS.1757, g.31235.CDS.558, g.31235.CDS.482, g.31235.CDS.1917, g.31235.CDS.1531, 1217986.3.peg.2849, g.31235.CDS.2301, g.31235.CDS.2900, g.31235.CDS.2736, g.31235.CDS.1750